A KEGG organism pathway
Organism: Vibrio vulnificus MO6-24/O (Prokaryotes > Bacteria > other Gammaproteobacteria > Vibrio)
Derived from the reference map by orthology, which does not show that the pathway is active here.
Only part of this genome's gene assignments is listed here.

Reactions:
* Malonyl-CoA + Acyl-carrier protein => Malonyl-[acyl-carrier protein]. Malonyl-CoA + Acyl-carrier protein <=> CoA + Malonyl-[acyl-carrier protein] (R01626, EC 2.3.1.39). Catalysed by [acyl-carrier-protein] S-malonyltransferase: VVMO6_01943.
* Apo-[acyl-carrier protein] => Acyl-carrier protein. CoA + Apo-[acyl-carrier protein] <=> Adenosine 3',5'-bisphosphate + Acyl-carrier protein (R01625, EC 2.7.8.7). Catalysed by holo-[acyl-carrier protein] synthase: VVMO6_00478; enterobactin synthetase component D / holo-[acyl-carrier protein] synthase: VVMO6_04197.

Name of this pathway: Mycolic acid biosynthesis - Vibrio vulnificus MO6-24/O
KEGG pathway vvm00074
Class: Metabolism > Lipid metabolism
